One subsystem of pfal_Ook (Chenmengpin/computational-biology), a genome-scale metabolic model of Plasmodium falciparum 3D7: 16 reactions.

Boundary reactions, lysosome, leaves the system: Hemozoin.
Boundary reactions, cytosol, leaves the system: Glycolaldehyde; 5-Methylthio-5-deoxy-D-ribose1-phosphate; L-Homocysteine; L-Saccharopine; phosphatidylinositol3,4,5-trisphosphate(plasmodium,C16:0,C18:1); 1D-myo-Inositol1,3,4,5,6-pentakisphosphate; phosphatidylinositol3,4,5-trisphosphate(plasmodium,C18:0,C18:1); 5-Oxopentanoate.
Boundary reactions, cytosol, both ways: Tetrahydrobiopterin-4a-carbinolamine; 6,7-dihydrobiopterin; Tetrahydrobiopterin; Nitricoxide; L-Citrulline; 1-deoxy-D-xylulose5-phosphate.
Boundary reactions, apicoplast, both ways: Acetyl-CoA.

Subsystem: Demand